One subsystem of Model Exported from COBRA Toolbox (emilpaulitz/PCM), a genome-scale metabolic model of Arabidopsis thaliana: 22 reactions and 45 genes.

1. N6-(1,2-dicarboxyethyl)AMP AMP-lyase (fumarate-forming), EC 4.3.2.2
   adenylo-succinate → Adenosine 5-monophosphate + Fumarate  (chloroplast)
   Genes: LOC109826187

2. 2-(Nomega-L-arginino)succinate arginine-lyase (fumarate-forming), EC 4.3.2.1
   N-(L-Arginino)succinate ⇌ L-Arginine + 2 H+, proton + Fumarate  (chloroplast)
   Genes: LOC109837592

3. L-glutamate:NAD+ oxidoreductase (transaminating), EC 1.4.1.14
   NADH + alpha-Ketoglutarate, 2-Oxoglutarate + Glutamine + H+, proton → NAD+ + 2 Glutamate  (chloroplast)
   Genes: lcl_NC_033798.1_prot_XP_020265088.1_3387 or lcl_NC_033798.1_prot_XP_020265089.1_3388 or lcl_NC_033798.1_prot_XP_020265090.1_3389

4. L-alanine:2-oxoglutarate aminotransferase, EC 2.6.1.2
   alpha-Ketoglutarate, 2-Oxoglutarate + L-Alanine ⇌ Pyruvate + Glutamate  (chloroplast)
   Genes: lcl_NC_033796.1_prot_XP_020256688.1_1536

5. Asp aminotransferase, EC 2.6.1.12
   Oxaloacetate + L-Alanine ⇌ Pyruvate + Aspartate  (chloroplast)
   Genes: lcl_NC_033794.1_prot_XP_020273373.1_572 or lcl_NC_033801.1_prot_XP_020240732.1_1092 or lcl_NC_033801.1_prot_XP_020240733.1_1093

6. L-Aspartate:2-oxoglutarate aminotransferase, EC 2.6.1.1
   alpha-Ketoglutarate, 2-Oxoglutarate + Aspartate ⇌ Glutamate + Oxaloacetate  (chloroplast)
   Genes: LOC109839520 or lcl_NC_033801.1_prot_XP_020240732.1_1092 or lcl_NC_033801.1_prot_XP_020240733.1_1093

7. 5-phosphoribosylamine:diphosphate phospho-alpha-D-ribosyltransferase (glutamate-amidating), EC 2.4.2.14
   Diphosphate, Pyrophosphate + Glutamate + 5-phospho-beta-D-ribosylaminium ⇌ H2O, water + Glutamine + 5-Phosphoribosyl 1-pyrophosphate  (chloroplast)

8. L-glutamine amidohydrolase, EC 1.4.7.1, 2.6.1.85, 6.3.4.2, 6.3.5.5
   H2O, water + Glutamine → Ammonia + Glutamate  (chloroplast)
   Genes: lcl_NC_033798.1_prot_XP_020265088.1_3387 or lcl_NC_033798.1_prot_XP_020265089.1_3388 or lcl_NC_033798.1_prot_XP_020265090.1_3389

9. L-glutamate:NADP+ oxidoreductase (deaminating), EC 1.4.1.13, 1.4.1.3, 1.4.1.4
   H2O, water + NADP+ + Glutamate ⇌ NADPH + Ammonia + alpha-Ketoglutarate, 2-Oxoglutarate + H+, proton  (chloroplast)
   Genes: P28998
   Note: Imported from aragem model, gpr from Uniprot

10. L-glutamate:NADP+ oxidoreductase (transaminating), EC 1.4.1.13
   NADPH + alpha-Ketoglutarate, 2-Oxoglutarate + Glutamine + H+, proton → NADP+ + 2 Glutamate  (chloroplast)
   Genes: lcl_NC_033798.1_prot_XP_020265088.1_3387 or lcl_NC_033798.1_prot_XP_020265089.1_3388 or lcl_NC_033798.1_prot_XP_020265090.1_3389

11. L-glutamate:NAD+ oxidoreductase (deaminating), EC 1.4.1.14, 1.4.1.2, 1.4.1.3
   H2O, water + NAD+ + Glutamate ⇌ NADH + Ammonia + alpha-Ketoglutarate, 2-Oxoglutarate + H+, proton  (chloroplast)
   Genes: GLT1 [At5g53460]
   Note: Imported from aragem model, gpr from Uniprot

12. 4-aminobutanoate:2-oxoglutarate aminotransferase, EC 2.6.1.19
   alpha-Ketoglutarate, 2-Oxoglutarate + H+, proton + 4-Aminobutanoate ⇌ Glutamate + Succinate semialdehyde  (chloroplast)
   Genes: Potri.016G018500 or Potri.006G020900
   Note: Evidence and GPR from Uniprot or BRENDA

13. L-glutamate 1-carboxy-lyase (4-aminobutanoate-forming), EC 4.1.1.15
   Glutamate + H+, proton → CO2, carbon dioxide + 4-Aminobutanoate  (chloroplast)
   Genes: Potri.T059300 or Potri.010G100500 or Potri.T059200 or Potri.008G141100 or Potri.004G075300 or Potri.004G075200 or Potri.012G039000
   Note: Evidence and GPR from Uniprot or BRENDA

14. carbon-dioxide:ammonia ligase (ADP-forming,carbamate-phosphorylating), EC 6.3.4.16
   H2O, water + 2 Adenosine 5-triphosphate + CO2, carbon dioxide + Ammonia → 2 Adenosine 5-diphosphate + Orthophosphate + 3 H+, proton + Carbamoyl phosphate  (chloroplast)
   Genes: CARB [At1g29900]
   Note: Imported from aragem model, gpr from Uniprot

15. carbamoyl-phosphate:L-aspartate carbamoyltransferase, EC 2.1.3.2
   Aspartate + Carbamoyl phosphate → Orthophosphate + H+, proton + N-Carbamoyl-L-aspartate  (chloroplast)
   Genes: LOC109825299 or lcl_NC_033803.1_prot_XP_020249151.1_910

16. succinate-semialdehyde:NAD+ oxidoreductase, EC 1.2.1.16, 1.2.1.24
   H2O, water + NAD+ + Succinate semialdehyde → NADH + H+, proton + Succinate  (chloroplast)
   Genes: Potri.016G102000 or Potri.010G174000 or Potri.008G081900
   Note: Evidence and GPR from Uniprot or BRENDA

17. L-Aspartic acid:oxygen oxidoreductase (deaminating), EC 1.4.3.16
   H2O, water + O2, oxygen + Aspartate → Ammonia + Hydrogen peroxide + Oxaloacetate  (chloroplast)
   Genes: LOC109828988

18. L-aspartate:L-glutamine amido-ligase (AMP-forming), EC 6.3.5.4
   H2O, water + Adenosine 5-triphosphate + Aspartate + Glutamine → Diphosphate, Pyrophosphate + Adenosine 5-monophosphate + Glutamate + H+, proton + L-Asparagine  (chloroplast)

19. L-asparagine amidohydrolase, EC 3.5.1.1, 3.5.1.38, 3.5.5.4
   H2O, water + L-Asparagine → Ammonia + Aspartate  (chloroplast)
   Genes: Potri.004G199600 or Potri.006G207700 or Potri.009G161001 or Potri.016G074200 or Potri.002G122900 or Potri.014G080600 or Potri.012G063400 or Potri.014G022900
   Note: Evidence and GPR from Uniprot or BRENDA

20. L-Citrulline:L-aspartate ligase (AMP-forming), EC 6.3.4.5
   Adenosine 5-triphosphate + Aspartate + L-Citrulline → Diphosphate, Pyrophosphate + Adenosine 5-monophosphate + N-(L-Arginino)succinate  (chloroplast)
   Genes: LOC109820384 or LOC109844517 or lcl_NC_033794.1_prot_XP_020242104.1_1274 or lcl_NC_033794.1_prot_XP_020242112.1_1275 or lcl_NC_033794.1_prot_XP_020242117.1_1276 or lcl_NC_033794.1_prot_XP_020242125.1_1277 or lcl_NC_033799.1_prot_XP_020269167.1_442 or lcl_NC_033799.1_prot_XP_020269168.1_441

21. 2-oxoglutaramate amidohydrolase, EC 3.5.1.111, 3.5.1.3
   H2O, water + 2-Oxoglutaramate → Ammonia + alpha-Ketoglutarate, 2-Oxoglutarate + H+, proton  (chloroplast)
   Genes: AT5G12040 [At5g12040]
   Note: Imported from aragem model, gpr from Uniprot

22. 2-oxosuccinamate amidohydrolase, EC 3.5.1.3
   H2O, water + 2-Oxosuccinamate → Ammonia + Oxaloacetate + H+, proton  (chloroplast)
   Genes: AT5G12040 [At5g12040]
   Note: Imported from aragem model, gpr from Uniprot

Subsystem: Alanine, aspartate and glutamate metabolism